One subsystem of GCF_964241105.1 (pascalaldo/bigg_models_data), a genome-scale metabolic model of an organism or community that the file does not name: 123 reactions and 169 genes (part 1 of 2).
The model file names no subsystems; reactions are grouped by the subsystem or pathway that their identifiers have in BiGG, VMH, KEGG or MetaCyc, so a group may be only a fragment of its pathway.

- 2 Hydroxymethyl phenol [extracellular space] + H+ [extracellular space] <-> 2 Hydroxymethyl phenol [cytosol] + H+ [cytosol]. 2  hydroxymethyl phenol transport inout via proton symport, no gene assigned. MetaNetX MNXR94804.
- 2-Phosphoglycolate [extracellular space] + H+ [extracellular space] <-> 2-Phosphoglycolate [cytosol] + H+ [cytosol]. 2 Phosphoglycolate transport inout via proton symport, no gene assigned. MetaNetX MNXR94822.
- N-Acetyl-D-glucosamine [extracellular space] + Phosphoenolpyruvate [cytosol] -> N-Acetyl-D-glucosamine 6-phosphate [cytosol] + Pyruvate [cytosol]. N-Acetyl-D-glucosamine transport via PEP:Pyr PTS, encoded by CLOINNGCF_964241105_18235 or (CLOINNGCF_964241105_06240 and CLOINNGCF_964241105_15915) or (CLOINNGCF_964241105_06240 and CLOINNGCF_964241105_09900 and CLOINNGCF_964241105_15915). MetaNetX MNXR95253.
- D-Galactose [extracellular space] + Phosphoenolpyruvate [cytosol] <-> D-Galactose 6-phosphate [cytosol] + Pyruvate [cytosol]. Galactose transport via PTS, encoded by CLOINNGCF_964241105_06240 and CLOINNGCF_964241105_15915.
- Lactose [extracellular space] + Phosphoenolpyruvate [cytosol] <-> Lactose-6-phosphate [cytosol] + Pyruvate [cytosol]. Lactose transport via PEP:Pyr PTS, no gene assigned. MetaNetX MNXR101001.
- Ala-Gln [extracellular space] + ATP [cytosol] + H2O [cytosol] -> ADP [cytosol] + Ala-Gln [cytosol] + H+ [cytosol] + Phosphate [cytosol]. Dipeptide transport via ABC system ala-gln, no gene assigned.
- L-alanylglycine [extracellular space] + ATP [cytosol] + H2O [cytosol] -> ADP [cytosol] + L-alanylglycine [cytosol] + H+ [cytosol] + Phosphate [cytosol]. Dipeptide transport via ABC system ala-gly, no gene assigned.
- Ala-His [extracellular space] + ATP [cytosol] + H2O [cytosol] -> ADP [cytosol] + Ala-His [cytosol] + H+ [cytosol] + Phosphate [cytosol]. Dipeptide transport via ABC system ala-his, no gene assigned.
- Ala-Leu [extracellular space] + ATP [cytosol] + H2O [cytosol] -> ADP [cytosol] + Ala-Leu [cytosol] + H+ [cytosol] + Phosphate [cytosol]. Dipeptide transport via ABC system ala-leu, no gene assigned.
- Ala-L-Thr-L [extracellular space] + ATP [cytosol] + H2O [cytosol] -> ADP [cytosol] + Ala-L-Thr-L [cytosol] + H+ [cytosol] + Phosphate [cytosol]. Dipeptide transport via ABC system ala-thr, no gene assigned.
- L-Alanine [extracellular space] + ATP [cytosol] + H2O [cytosol] -> ADP [cytosol] + L-Alanine [cytosol] + H+ [cytosol] + Phosphate [cytosol]. L-alanine transport via ABC system, encoded by CLOINNGCF_964241105_06570 or CLOINNGCF_964241105_06575 or CLOINNGCF_964241105_14875 or (CLOINNGCF_964241105_14505 and CLOINNGCF_964241105_14510 and CLOINNGCF_964241105_14515 and CLOINNGCF_964241105_14520 and CLOINNGCF_964241105_14525). MetaNetX MNXR95703.
- Arbutin [extracellular space] + Phosphoenolpyruvate [cytosol] -> Arbutin 6-phosphate [cytosol] + Pyruvate [cytosol]. Arbutin transport via PEPPyr PTS, encoded by CLOINNGCF_964241105_16115 or (CLOINNGCF_964241105_06240 and CLOINNGCF_964241105_15915) or (CLOINNGCF_964241105_06240 and CLOINNGCF_964241105_11885 and CLOINNGCF_964241105_15915). Rhea 34943, 34944; MetaNetX MNXR95932.
- L-Arabinose [extracellular space] + ATP [cytosol] + H2O [cytosol] -> ADP [cytosol] + L-Arabinose [cytosol] + H+ [cytosol] + Phosphate [cytosol]. L-arabinose transport via ABC system (EC 3.6.3.17), encoded by CLOINNGCF_964241105_08065 and CLOINNGCF_964241105_08070. MetaNetX MNXR95935.
- L-Arabinose [extracellular space] + H+ [extracellular space] -> L-Arabinose [cytosol] + H+ [cytosol]. L-arabinose transport via proton symport, encoded by CLOINNGCF_964241105_08360. MetaNetX MNXR95936.
- L-Ascorbate [extracellular space] + Phosphoenolpyruvate [cytosol] -> L-ascorbate-6-phosphate [cytosol] + Pyruvate [cytosol]. L-ascorbate transport via PEP:Pyr PTS, encoded by CLOINNGCF_964241105_03340 and CLOINNGCF_964241105_03345 and CLOINNGCF_964241105_06240 and CLOINNGCF_964241105_15915.
- L-Aspartate [extracellular space] + ATP [cytosol] + H2O [cytosol] -> ADP [cytosol] + L-Aspartate [cytosol] + H+ [cytosol] + Phosphate [cytosol]. L-aspartate transport via ABC system (EC 3.6.3.21), encoded by CLOINNGCF_964241105_06570 or CLOINNGCF_964241105_06575 or CLOINNGCF_964241105_14875 or (CLOINNGCF_964241105_11445 and CLOINNGCF_964241105_14880). Rhea 29039, 29040; MetaNetX MNXR96103.
- ATP [cytosol] + Biotin [extracellular space] + H2O [cytosol] -> ADP [cytosol] + Biotin [cytosol] + H+ [cytosol] + Phosphate [cytosol]. Biotin ABC transporter, encoded by CLOINNGCF_964241105_06610 and CLOINNGCF_964241105_11855 and CLOINNGCF_964241105_11860 and CLOINNGCF_964241105_11865.
- ATP [cytosol] + Calcium [cytosol] + H2O [cytosol] -> ADP [cytosol] + Calcium [extracellular space] + H+ [cytosol] + Phosphate [cytosol]. Calcium efflux  via ABC system (EC 3.6.3.8), encoded by CLOINNGCF_964241105_13795. Rhea 18105, 18106; MetaNetX MNXR96435.
- ATP [cytosol] + Cadmium [cytosol] + H2O [cytosol] -> ADP [cytosol] + Cadmium [extracellular space] + H+ [cytosol] + Phosphate [cytosol]. Cadmium transport out via ABC system (EC 3.6.3.3, 3.6.3.46), encoded by CLOINNGCF_964241105_10420. Rhea 12132, 12133; MetaNetX MNXR96495.
- ATP [cytosol] + Choline sulfate [extracellular space] + H2O [cytosol] -> ADP [cytosol] + Choline sulfate [cytosol] + H+ [cytosol] + Phosphate [cytosol]. Choline sulfate transport in via ABC system, encoded by CLOINNGCF_964241105_03975 or CLOINNGCF_964241105_15210. MetaNetX MNXR96706.
- ATP [cytosol] + L-Cysteine [extracellular space] + H2O [cytosol] -> ADP [cytosol] + L-Cysteine [cytosol] + H+ [cytosol] + Phosphate [cytosol]. L-cysteine transport via ABC system (EC 3.6.3.21), encoded by CLOINNGCF_964241105_06570 or CLOINNGCF_964241105_06575 or CLOINNGCF_964241105_14875 or CLOINNGCF_964241105_15330. Rhea 29783, 29784; MetaNetX MNXR97025.
- D-Alanine [extracellular space] + H+ [extracellular space] -> D-Alanine [cytosol] + H+ [cytosol]. D-alanine transport via proton symport, encoded by CLOINNGCF_964241105_05240 or CLOINNGCF_964241105_10440. Rhea 28903, 28904; MetaNetX MNXR97135.
- Ala L asp L [extracellular space] + ATP [cytosol] + H2O [cytosol] -> ADP [cytosol] + Ala L asp L [cytosol] + H+ [cytosol] + Phosphate [cytosol]. Dipeptide transport via ABC system  ala asp, encoded by CLOINNGCF_964241105_14425 and CLOINNGCF_964241105_14485 and CLOINNGCF_964241105_14490 and CLOINNGCF_964241105_14495. Rhea 37263, 37264; MetaNetX MNXR97467.
- ATP [cytosol] + Gly glu L [extracellular space] + H2O [cytosol] -> ADP [cytosol] + Gly glu L [cytosol] + H+ [cytosol] + Phosphate [cytosol]. Dipeptide transport via ABC system  gly glu, encoded by CLOINNGCF_964241105_14425 and CLOINNGCF_964241105_14485 and CLOINNGCF_964241105_14490 and CLOINNGCF_964241105_14495. MetaNetX MNXR97468.
- ATP [cytosol] + H2O [cytosol] + Met L ala L C8H16N2O3S [extracellular space] -> ADP [cytosol] + H+ [cytosol] + Met L ala L C8H16N2O3S [cytosol] + Phosphate [cytosol]. Dipeptide transport via ABC system  met ala, encoded by CLOINNGCF_964241105_14425 and CLOINNGCF_964241105_14485 and CLOINNGCF_964241105_14490 and CLOINNGCF_964241105_14495. MetaNetX MNXR97470.
- ATP [cytosol] + Gly asp L [extracellular space] + H2O [cytosol] -> ADP [cytosol] + Gly asp L [cytosol] + H+ [cytosol] + Phosphate [cytosol]. Dipeptide transport via ABC system  gly asp, encoded by CLOINNGCF_964241105_14425 and CLOINNGCF_964241105_14485 and CLOINNGCF_964241105_14490 and CLOINNGCF_964241105_14495. MetaNetX MNXR142734.
- ATP [cytosol] + Gly pro L C7H12N2O3 [extracellular space] + H2O [cytosol] -> ADP [cytosol] + Gly pro L C7H12N2O3 [cytosol] + H+ [cytosol] + Phosphate [cytosol]. Dipeptide transport via ABC system  gly pro L, encoded by CLOINNGCF_964241105_14425 and CLOINNGCF_964241105_14485 and CLOINNGCF_964241105_14490 and CLOINNGCF_964241105_14495. MetaNetX MNXR97472.
- ATP [cytosol] + Cys Gly [extracellular space] + H2O [cytosol] -> ADP [cytosol] + Cys Gly [cytosol] + H+ [cytosol] + Phosphate [cytosol]. Dipeptide transport via ABC system  cgly, encoded by CLOINNGCF_964241105_14425 and CLOINNGCF_964241105_14485 and CLOINNGCF_964241105_14490 and CLOINNGCF_964241105_14495. MetaNetX MNXR96656.
- Ala L glu L [extracellular space] + ATP [cytosol] + H2O [cytosol] -> ADP [cytosol] + Ala L glu L [cytosol] + H+ [cytosol] + Phosphate [cytosol]. Dipeptide transport via ABC system  ala glu, encoded by CLOINNGCF_964241105_14425 and CLOINNGCF_964241105_14485 and CLOINNGCF_964241105_14490 and CLOINNGCF_964241105_14495. MetaNetX MNXR97474.
- ATP [cytosol] + Gly asn L [extracellular space] + H2O [cytosol] -> ADP [cytosol] + Gly asn L [cytosol] + H+ [cytosol] + Phosphate [cytosol]. Dipeptide transport via ABC system  gly asn, encoded by CLOINNGCF_964241105_14425 and CLOINNGCF_964241105_14485 and CLOINNGCF_964241105_14490 and CLOINNGCF_964241105_14495. MetaNetX MNXR97479.
- H+ [extracellular space] + D-Serine [extracellular space] -> H+ [cytosol] + D-Serine [cytosol]. D-serine transport via proton symport, encoded by CLOINNGCF_964241105_10440. MetaNetX MNXR97798.
- ATP [cytosol] + Fe2+ [extracellular space] + H2O [cytosol] -> ADP [cytosol] + Fe2+ [cytosol] + H+ [cytosol] + Phosphate [cytosol]. Iron (II) transport via ABC system, encoded by CLOINNGCF_964241105_01205 or CLOINNGCF_964241105_09945 or CLOINNGCF_964241105_11390 or CLOINNGCF_964241105_13055 or (CLOINNGCF_964241105_13050 and CLOINNGCF_964241105_13055). MetaNetX MNXR99504.
- ATP [cytosol] + Iron (Fe3+) [extracellular space] + H2O [cytosol] -> ADP [cytosol] + Iron (Fe3+) [cytosol] + H+ [cytosol] + Phosphate [cytosol]. Iron (III) transport via ABC system (EC 3.6.3.30), encoded by CLOINNGCF_964241105_02620 or CLOINNGCF_964241105_02625 or CLOINNGCF_964241105_02630 or CLOINNGCF_964241105_11815 or (CLOINNGCF_964241105_02620 and CLOINNGCF_964241105_02625) or (CLOINNGCF_964241105_02620 and CLOINNGCF_964241105_02630) or (CLOINNGCF_964241105_02625 and CLOINNGCF_964241105_02630) or (CLOINNGCF_964241105_02620 and CLOINNGCF_964241105_02625 and CLOINNGCF_964241105_02630). Rhea 12332, 12333; MetaNetX MNXR99525.
- ATP [cytosol] + 2 Citrate [extracellular space] + Iron (Fe3+) [extracellular space] + H2O [cytosol] -> ADP [cytosol] + 2 Citrate [cytosol] + Iron (Fe3+) [cytosol] + H+ [cytosol] + Phosphate [cytosol]. Iron  III  dicitrate transport via ABC system, encoded by CLOINNGCF_964241105_02620 or CLOINNGCF_964241105_02630 or (CLOINNGCF_964241105_02620 and CLOINNGCF_964241105_02630). MetaNetX MNXR99538.
- D-Fructose [extracellular space] + Phosphoenolpyruvate [cytosol] -> D-Fructose 1-phosphate [cytosol] + Pyruvate [cytosol]. D-fructose transport via PEP:Pyr PTS, encoded by CLOINNGCF_964241105_04070 or CLOINNGCF_964241105_09480 or CLOINNGCF_964241105_17850 or (CLOINNGCF_964241105_03315 and CLOINNGCF_964241105_05120) or (CLOINNGCF_964241105_04360 and CLOINNGCF_964241105_04365) or (CLOINNGCF_964241105_12330 and CLOINNGCF_964241105_12335) or (CLOINNGCF_964241105_06240 and CLOINNGCF_964241105_09475 and CLOINNGCF_964241105_15915) or (CLOINNGCF_964241105_06240 and CLOINNGCF_964241105_11400 and CLOINNGCF_964241105_15915) or (CLOINNGCF_964241105_06240 and CLOINNGCF_964241105_11405 and CLOINNGCF_964241105_15915) or (CLOINNGCF_964241105_06240 and CLOINNGCF_964241105_11410 and CLOINNGCF_964241105_15915) or (CLOINNGCF_964241105_06240 and CLOINNGCF_964241105_15915 and CLOINNGCF_964241105_16650) or (CLOINNGCF_964241105_06240 and CLOINNGCF_964241105_15915 and CLOINNGCF_964241105_17850) or (CLOINNGCF_964241105_13010 and CLOINNGCF_964241105_16290 and CLOINNGCF_964241105_16295) or (CLOINNGCF_964241105_04300 and CLOINNGCF_964241105_04805 and CLOINNGCF_964241105_06435 and CLOINNGCF_964241105_11665) or (CLOINNGCF_964241105_04705 and CLOINNGCF_964241105_16910 and CLOINNGCF_964241105_16915 and CLOINNGCF_964241105_17715) or (CLOINNGCF_964241105_13270 and CLOINNGCF_964241105_13280 and CLOINNGCF_964241105_13285 and CLOINNGCF_964241105_13290) or (CLOINNGCF_964241105_04700 and CLOINNGCF_964241105_06240 and CLOINNGCF_964241105_11550 and CLOINNGCF_964241105_11560 and CLOINNGCF_964241105_15915). MetaNetX MNXR99661.
- Galactitol [extracellular space] + Phosphoenolpyruvate [cytosol] -> Galactitol 1-phosphate [cytosol] + Pyruvate [cytosol]. Galactitol transport via PEP:Pyr PTS, encoded by (CLOINNGCF_964241105_06240 and CLOINNGCF_964241105_15915) or (CLOINNGCF_964241105_03105 and CLOINNGCF_964241105_04560 and CLOINNGCF_964241105_16460) or (CLOINNGCF_964241105_03530 and CLOINNGCF_964241105_12515 and CLOINNGCF_964241105_16455) or (CLOINNGCF_964241105_12515 and CLOINNGCF_964241105_12525 and CLOINNGCF_964241105_16460) or (CLOINNGCF_964241105_04560 and CLOINNGCF_964241105_06240 and CLOINNGCF_964241105_12515 and CLOINNGCF_964241105_15915 and CLOINNGCF_964241105_16460). MetaNetX MNXR100018.
- D-Glucosamine [extracellular space] + Phosphoenolpyruvate [cytosol] -> D-Glucosamine 6-phosphate [cytosol] + Pyruvate [cytosol]. D-glucosamine transport via PEP:Pyr PTS, encoded by CLOINNGCF_964241105_09900 or CLOINNGCF_964241105_11885 or (CLOINNGCF_964241105_06240 and CLOINNGCF_964241105_15915) or (CLOINNGCF_964241105_06240 and CLOINNGCF_964241105_15915 and CLOINNGCF_964241105_18235). MetaNetX MNXR100034.
- ATP [cytosol] + D-Glucose [extracellular space] + H2O [cytosol] -> ADP [cytosol] + D-Glucose [cytosol] + H+ [cytosol] + Phosphate [cytosol]. D-glucose transport via ABC system (EC 3.6.3.17), encoded by CLOINNGCF_964241105_08465 or (CLOINNGCF_964241105_08065 and CLOINNGCF_964241105_08070 and CLOINNGCF_964241105_12420). MetaNetX MNXR100236.
- D-Glucose [extracellular space] + Phosphoenolpyruvate [cytosol] -> D-Glucose 6-phosphate [cytosol] + Pyruvate [cytosol]. D-glucose transport via PEP:Pyr PTS, encoded by CLOINNGCF_964241105_11480 or CLOINNGCF_964241105_11885 or CLOINNGCF_964241105_15390 or CLOINNGCF_964241105_18225 or (CLOINNGCF_964241105_16115 and CLOINNGCF_964241105_17630) or (CLOINNGCF_964241105_06240 and CLOINNGCF_964241105_11400 and CLOINNGCF_964241105_15915) or (CLOINNGCF_964241105_06240 and CLOINNGCF_964241105_11405 and CLOINNGCF_964241105_15915) or (CLOINNGCF_964241105_06240 and CLOINNGCF_964241105_11410 and CLOINNGCF_964241105_15915) or (CLOINNGCF_964241105_06240 and CLOINNGCF_964241105_15915 and CLOINNGCF_964241105_18235) or (CLOINNGCF_964241105_06240 and CLOINNGCF_964241105_09900 and CLOINNGCF_964241105_11420 and CLOINNGCF_964241105_15915) or (CLOINNGCF_964241105_06240 and CLOINNGCF_964241105_09900 and CLOINNGCF_964241105_15915 and CLOINNGCF_964241105_18235). MetaNetX MNXR100237.
- ATP [cytosol] + L-Glutamine [extracellular space] + H2O [cytosol] -> ADP [cytosol] + L-Glutamine [cytosol] + H+ [cytosol] + Phosphate [cytosol]. L-glutamine transport via ABC system (EC 3.6.3.21), encoded by CLOINNGCF_964241105_06570 or CLOINNGCF_964241105_06575 or CLOINNGCF_964241105_14875 or CLOINNGCF_964241105_15330. Rhea 29895, 29896; MetaNetX MNXR100258.
- ATP [cytosol] + L-Glutamate [extracellular space] + H2O [cytosol] -> ADP [cytosol] + L-Glutamate [cytosol] + H+ [cytosol] + Phosphate [cytosol]. L-glutamate transport via ABC system (EC 3.6.3.21), encoded by CLOINNGCF_964241105_06570 or CLOINNGCF_964241105_06575 or CLOINNGCF_964241105_14875 or (CLOINNGCF_964241105_11445 and CLOINNGCF_964241105_14880). Rhea 29035, 29036; MetaNetX MNXR100299.
- L-Glutamate [extracellular space] + Sodium [extracellular space] -> L-Glutamate [cytosol] + Sodium [cytosol]. Na+/glutamate symport, encoded by CLOINNGCF_964241105_11845. Rhea 29031, 29032; MetaNetX MNXR100285.
- ATP [cytosol] + Glycine betaine [extracellular space] + H2O [cytosol] -> ADP [cytosol] + Glycine betaine [cytosol] + H+ [cytosol] + Phosphate [cytosol]. Glycine betaine transport via ABC system, encoded by CLOINNGCF_964241105_03975 or CLOINNGCF_964241105_10100 or CLOINNGCF_964241105_15210 or (CLOINNGCF_964241105_03975 and CLOINNGCF_964241105_13740 and CLOINNGCF_964241105_13745). Rhea 32783, 32784; MetaNetX MNXR100314.
- ATP [cytosol] + Glycerol 3-phosphate [extracellular space] + H2O [cytosol] -> ADP [cytosol] + Glycerol 3-phosphate [cytosol] + H+ [cytosol] + Phosphate [cytosol]. Sn-Glycerol 3-phosphate transport via ABC system (EC 3.6.3.20), encoded by CLOINNGCF_964241105_12420. Rhea 21668, 21669; MetaNetX MNXR100320.
- ATP [cytosol] + Gly-Cys [extracellular space] + H2O [cytosol] -> ADP [cytosol] + Gly-Cys [cytosol] + Phosphate [cytosol]. Gly-Cys ABC transporters, no gene assigned.
- ATP [cytosol] + Gly-Gln [extracellular space] + H2O [cytosol] -> ADP [cytosol] + Gly-Gln [cytosol] + H+ [cytosol] + Phosphate [cytosol]. Dipeptide transport via ABC system gly-gln, no gene assigned.
- ATP [cytosol] + Glycine-glycine-glutamine tripeptide [extracellular space] + H2O [cytosol] -> ADP [cytosol] + Glycine-glycine-glutamine tripeptide [cytosol] + H+ [cytosol] + Phosphate [cytosol]. Tripeptide transport, no gene assigned.
- ATP [cytosol] + Gly-Leu [extracellular space] + H2O [cytosol] -> ADP [cytosol] + Gly-Leu [cytosol] + Phosphate [cytosol]. Gly-Leu ABC transporters, no gene assigned.
- ATP [cytosol] + Gly-Met [extracellular space] + H2O [cytosol] -> ADP [cytosol] + Gly-Met [cytosol] + H+ [cytosol] + Phosphate [cytosol]. Dipeptide transport via ABC system gly-met, no gene assigned.
- ATP [cytosol] + Gly-Phe [extracellular space] + H2O [cytosol] -> ADP [cytosol] + Gly-Phe [cytosol] + Phosphate [cytosol]. Gly-Phe ABC transporters, no gene assigned.
- ATP [cytosol] + Gly-Tyr [extracellular space] + H2O [cytosol] -> ADP [cytosol] + Gly-Tyr [cytosol] + Phosphate [cytosol]. Gly-Try ABC transporters, no gene assigned.
- ATP [cytosol] + Reduced glutathione [extracellular space] + H2O [cytosol] -> ADP [cytosol] + Reduced glutathione [cytosol] + H+ [cytosol] + Phosphate [cytosol]. Glutathione transport, encoded by CLOINNGCF_964241105_11445 or CLOINNGCF_964241105_15330 or CLOINNGCF_964241105_15890.
- Hydrogen sulfide [cytosol] <-> Hydrogen sulfide [extracellular space]. H2s transport (diffusion), spontaneous (no gene). MetaNetX MNXR100494.
- ATP [cytosol] + H2O [cytosol] + L-Histidine [extracellular space] -> ADP [cytosol] + H+ [cytosol] + L-Histidine [cytosol] + Phosphate [cytosol]. L-histidine transport via ABC system (EC 3.6.3.21), encoded by CLOINNGCF_964241105_06570 or CLOINNGCF_964241105_06575 or CLOINNGCF_964241105_14875. Rhea 29891, 29892; MetaNetX MNXR100644.
- 4-Amino-5-hydroxymethyl-2-methylpyrimidine [extracellular space] + ATP [cytosol] + H2O [cytosol] -> 4-Amino-5-hydroxymethyl-2-methylpyrimidine [cytosol] + ADP [cytosol] + H+ [cytosol] + Phosphate [cytosol]. Hydroxymethl pyrimidine phosphate ABC transport, no gene assigned.
- H+ [extracellular space] + Hydroquinone [extracellular space] <-> H+ [cytosol] + Hydroquinone [cytosol]. Hydroquinone transport inout via proton symport, no gene assigned. MetaNetX MNXR100703.
- ATP [cytosol] + H2O [cytosol] + L-Isoleucine [extracellular space] -> ADP [cytosol] + H+ [cytosol] + L-Isoleucine [cytosol] + Phosphate [cytosol]. L-isoleucine transport via ABC system, encoded by CLOINNGCF_964241105_06570 or CLOINNGCF_964241105_06575 or CLOINNGCF_964241105_14875 or (CLOINNGCF_964241105_14505 and CLOINNGCF_964241105_14510 and CLOINNGCF_964241105_14515 and CLOINNGCF_964241105_14520 and CLOINNGCF_964241105_14525). Rhea 29819, 29820; MetaNetX MNXR100821.
- H+ [extracellular space] + L-Isoleucine [extracellular space] -> H+ [cytosol] + L-Isoleucine [cytosol]. L isoleucine reversible transport via proton symport, encoded by CLOINNGCF_964241105_08455 or CLOINNGCF_964241105_19755 or (CLOINNGCF_964241105_08450 and CLOINNGCF_964241105_08455). MetaNetX MNXR100822.
- ATP [cytosol] + H2O [cytosol] + Myo-Inositol [extracellular space] -> ADP [cytosol] + H+ [cytosol] + Myo-Inositol [cytosol] + Phosphate [cytosol]. Inositol transport in via ABC transport, encoded by CLOINNGCF_964241105_08465. MetaNetX MNXR100846.
- ATP [cytosol] + H2O [cytosol] + Potassium [extracellular space] -> ADP [cytosol] + H+ [cytosol] + Potassium [cytosol] + Phosphate [cytosol]. Potassium ABC transporter (EC 3.6.3.10, 3.6.3.12), encoded by CLOINNGCF_964241105_14195 or (CLOINNGCF_964241105_14185 and CLOINNGCF_964241105_14190). Rhea 16777, 16778; MetaNetX MNXR100657.
- Potassium [extracellular space] <-> Potassium [cytosol]. Potassium transport via uniport (facilitated diffusion), encoded by CLOINNGCF_964241105_09050 or CLOINNGCF_964241105_14160 or (CLOINNGCF_964241105_14165 and CLOINNGCF_964241105_14170). Rhea 29463, 29464; MetaNetX MNXR100950.

Subsystem: Transport